Phosphatidylcholine Biosynthesis PC(18:3(6Z,9Z,12Z)/22:1(13Z)) (SMP0086980, PW087999)

Organism: Rattus norvegicus
Category: Metabolite Pathway / Metabolic

Description
Phosphatidylcholines (PC) are a class of phospholipids that incorporate a phosphocholine headgroup into a diacylglycerol backbone. They are the most abundant phospholipid in eukaryotic cell membranes and has both structural and signalling roles. In eukaryotes, there exist two phosphatidylcholine biosynthesis pathways: the Kennedy pathway and the methylation pathway. The Kennedy pathway begins with the direct phosphorylation of free choline into phosphocholine followed by conversion into CDP-choline and subsequently phosphatidylcholine. It is the major synthesis route in animals. The methylation pathway involves the 3 successive methylations of phosphatidylethanolamine to form phosphatidylcholine. The first reaction of the Kennedy pathway involves the cytosol-localized enzyme choline/ethanolamine kinase catalyzing the conversion of choline into phosphocholine. Second, choline-phosphate cytidylyltransferase, localized to the endoplasmic reticulum membrane, catalyzes the conversion of phosphocholine to CDP-choline. Last, choline/ethanolaminephosphotransferase catalyzes phosphatidylcholine biosynthesis from CDP-choline. It requires either magnesium or manganese ions as cofactors. A parallel Kennedy pathway forms phosphatidylethanolamine from ethanolamine - the only difference being a different enzyme, ethanolamine-phosphate cytidylyltransferase, catalyzing the second step. Phosphatidylethanolamine is also synthesized from phosphatidylserine in the mitochondrial membrane by phosphatidylserine decarboxylase. Phosphatidylethanolamine funnels into the methylation pathway in which phosphatidylethanolamine N-methyltransferase (PEMT) then catalyzes three sequential N-methylation steps to convert phosphatidylethanolamine to phosphatidylcholine. PEMT uses S-adenosyl-L-methionine as a methyl donor.

Proteins
Phosphatidylethanolamine N-methyltransferase (Pemt, Q08388); Phosphatidylserine decarboxylase proenzyme, mitochondrial (Pisd, D3ZAW2); Choline-phosphate cytidylyltransferase A (Pcyt1a, P19836); Ethanolamine-phosphate cytidylyltransferase (Pcyt2, O88637); Choline kinase alpha (Chka, Q01134); Cholinephosphotransferase 1 (Chpt1, Q66H21)

Metabolites
Adenosine diphosphate; Adenosine triphosphate; CDP-Choline; CDP-Ethanolamine; Carbon dioxide; Choline; Cytidine monophosphate; Cytidine triphosphate; DG(18:3(6Z,9Z,12Z)/22:1(13Z)/0:0); Ethanolamine; Hydrogen Ion; O-Phosphoethanolamine; PC(18:3(6Z,9Z,12Z)/22:1(13Z)); PE(18:3(6Z,9Z,12Z)/22:1(13Z)); PE-NMe(18:3(6Z,9Z,12Z)/22:1(13Z)); PE-NMe2(18:3(6Z,9Z,12Z)/22:1(13Z)); PS(18:3(6Z,9Z,12Z)/22:1(13Z)); Phosphorylcholine; Pyrophosphate; S-Adenosylhomocysteine; S-Adenosylmethionine

Steps
1. PS(18:3(6Z,9Z,12Z)/22:1(13Z)) => PE(18:3(6Z,9Z,12Z)/22:1(13Z)) + Carbon dioxide; catalysed by Phosphatidylserine decarboxylase proenzyme, mitochondrial (Pisd)
2. Transport: PE(18:3(6Z,9Z,12Z)/22:1(13Z)) [Mitochondrial Inner Membrane] => PE(18:3(6Z,9Z,12Z)/22:1(13Z)) [Mitochondrial membrane]
3. Transport: PE(18:3(6Z,9Z,12Z)/22:1(13Z)) [Endoplasmic Reticulum Membrane] => PE(18:3(6Z,9Z,12Z)/22:1(13Z)) [Mitochondrial membrane]
4. PE(18:3(6Z,9Z,12Z)/22:1(13Z)) + S-Adenosylmethionine => S-Adenosylhomocysteine + PE-NMe(18:3(6Z,9Z,12Z)/22:1(13Z)); catalysed by Phosphatidylethanolamine N-methyltransferase (Pemt)
5. PE-NMe(18:3(6Z,9Z,12Z)/22:1(13Z)) + S-Adenosylmethionine => S-Adenosylhomocysteine + PE-NMe2(18:3(6Z,9Z,12Z)/22:1(13Z)); catalysed by Phosphatidylethanolamine N-methyltransferase (Pemt); EC 2.1.1.71
6. PE-NMe2(18:3(6Z,9Z,12Z)/22:1(13Z)) + S-Adenosylmethionine => S-Adenosylhomocysteine + PC(18:3(6Z,9Z,12Z)/22:1(13Z)); catalysed by Phosphatidylethanolamine N-methyltransferase (Pemt); EC 2.1.1.71
7. Transport: PC(18:3(6Z,9Z,12Z)/22:1(13Z)) [Endoplasmic Reticulum Membrane] => PC(18:3(6Z,9Z,12Z)/22:1(13Z)) [Mitochondrial membrane]
8. Ethanolamine + Adenosine triphosphate => Adenosine diphosphate + Hydrogen Ion + O-Phosphoethanolamine; catalysed by Choline/ethanolamine kinase (Chka); EC 2.7.1.82
9. Cytidine triphosphate + O-Phosphoethanolamine => CDP-Ethanolamine + Pyrophosphate; catalysed by Ethanolamine-phosphate cytidylyltransferase (Pcyt2); EC 2.7.7.14
10. CDP-Ethanolamine + DG(18:3(6Z,9Z,12Z)/22:1(13Z)/0:0) => Cytidine monophosphate + PE(18:3(6Z,9Z,12Z)/22:1(13Z)); catalysed by Cholinephosphotransferase 1 (Chpt1)
11. Choline + Adenosine triphosphate => Adenosine diphosphate + Phosphorylcholine; catalysed by Choline/ethanolamine kinase (Chka)
12. Cytidine triphosphate + Phosphorylcholine => CDP-Choline + Pyrophosphate; catalysed by Choline-phosphate cytidylyltransferase (Pcyt1a); EC 2.7.7.15
13. DG(18:3(6Z,9Z,12Z)/22:1(13Z)/0:0) + CDP-Choline => Cytidine monophosphate + Hydrogen Ion + PC(18:3(6Z,9Z,12Z)/22:1(13Z)); catalysed by Cholinephosphotransferase 1 (Chpt1)

References
PMID 10493918, PMID 15489334, PMID 22673903, PMID 2166941, PMID 8381041